Cardiolipin Biosynthesis CL(10:0/a-13:0/a-17:0/i-22:0) (SMP0179409)

Organism: Homo sapiens
Category: Metabolic

Summary:
Cardiolipin (CL) is an important component of the inner mitochondrial membrane where it constitutes about 20% of the total lipid composition. It is essential for the optimal function of numerous enzymes that are involved in mitochondrial energy metabolism (Wikipedia). Cardiolipin biosynthesis occurs mainly in the mitochondria, but there also exists an alternative synthesis route for CDP-diacylglycerol that takes place in the endoplasmic reticulum. This second route may supplement this pathway. All membrane-localized enzymes are coloured dark green in the image. First, dihydroxyacetone phosphate (or glycerone phosphate) from glycolysis is used by the cytosolic enzyme glycerol-3-phosphate dehydrogenase [NAD(+)] to synthesize sn-glycerol 3-phosphate. Second, the mitochondrial outer membrane enzyme glycerol-3-phosphate acyltransferase esterifies an acyl-group to the sn-1 position of sn-glycerol 3-phosphate to form 1-acyl-sn-glycerol 3-phosphate (lysophosphatidic acid or LPA). Third, the enzyme 1-acyl-sn-glycerol-3-phosphate acyltransferase converts LPA into phosphatidic acid (PA or 1,2-diacyl-sn-glycerol 3-phosphate) by esterifying an acyl-group to the sn-2 position of the glycerol backbone. PA is then transferred to the inner mitochondrial membrane to continue cardiolipin synthesis. Fourth, magnesium-dependent phosphatidate cytidylyltransferase catalyzes the conversion of PA into CDP-diacylglycerol. Fifth, CDP-diacylglycerol--glycerol-3-phosphate 3-phosphatidyltransferase synthesizes phosphatidylglycerophosphate (PGP). Sixth, phosphatidylglycerophosphatase and protein-tyrosine phosphatase dephosphorylates PGP to form phosphatidylglycerol (PG). Last, cardiolipin synthase catalyzes the synthesis of cardiolipin by transferring a phosphatidyl group from a second CDP-diacylglycerol to PG. It requires a divalent metal cation cofactor.

References:
PMID 16678169, PMID 21173190, PMID 22409430, PMID 16460752, PMID 24549054, PMID 7772607, PMID 14702039, PMID 17974005